DP (cumbof/muODE): glycerophosphodiester degradation
Organism: an organism or community that the file does not name
7 reactions and 2 genes.

- Glycerol-3-phosphate + Menaquinone 7 => Glycerone-phosphate + mql7 in the cytosol. glycerol-3-phosphate dehydrogenase (menaquinone 7) (EC 1.1.5.3), encoded by DS996355_1_459 and DS996355_1_461.
- Glycerol-3-phosphate + Ubiquinone-8 => Glycerone-phosphate + Ubiquinol-8 in the cytosol. sn-glycerol 3-phosphate:ubiquinone-8 oxidoreductase (EC 1.1.5.3), encoded by DS996355_1_459 and DS996355_1_461.
- Glycerol-3-phosphate + Menaquinone 8 => Glycerone-phosphate + Menaquinol 8 in the cytosol. glycerol-3-phosphate dehydrogenase (menaquinone-8) (EC 1.1.5.3), encoded by DS996355_1_459 and DS996355_1_461.
- Glycerol-3-phosphate + 2-Demethylmenaquinone 8 => Glycerone-phosphate + 2-Demethylmenaquinol 8 in the cytosol. anaerobic glycerol-3-phosphate dehydrogenase (EC 1.1.5.3), encoded by DS996355_1_459 and DS996355_1_461.
- Glycerol-3-phosphate + methylmenaquinone 7 => Glycerone-phosphate + methymenaquinol 7 in the cytosol. glycerol-3-phosphate dehydrogenase (methylmenaquinone 7) (EC 1.1.5.3), encoded by DS996355_1_459 and DS996355_1_461.
- Glycerol-3-phosphate + Q => Glycerone-phosphate + QH2 in the cytosol. sn-glycerol 3-phosphate:ubiquinone oxidoreductase (EC 1.1.5.3), encoded by DS996355_1_459 and DS996355_1_461.
- Glycerol-3-phosphate + Chinone => Glycerone-phosphate + Quinol in the cytosol. sn-glycerol 3-phosphate:quinone oxidoreductase (EC 1.1.5.3), encoded by DS996355_1_459 and DS996355_1_461.

Genes: DS996355_1_459, DS996355_1_461